GCF_017165195.1 (allons42/eBiota): Nucleotides
Organism: an organism or community that the file does not name
4 reactions and 3 genes.
The model file names no subsystems; reactions are grouped by the subsystem or pathway that their identifiers have in BiGG, VMH, KEGG or MetaCyc, so a group may be only a fragment of its pathway.

reaction | equation | compartment | EC | gene rule | PMID
Adenylate kinase (d form) | DAMP + DATP <-> 2 DADP | cytosol | - | - | -
Adenylate kinase | CMP + CTP <-> 2 CDP | cytosol | - | WP_006398497.1 | -
Adenylate kinase | CTP + DCMP <-> CDP + DCDP | cytosol | - | WP_006398497.1 | -
Sulfate adenylyltransferase | ATP + H+ + Sulfate -> Adenosine 5'-phosphosulfate + Diphosphate | cytosol | 2.7.7.4 | WP_006398576.1 or (WP_006398575.1 and WP_006398576.1) | -